Pathway: Base excision repair - Buchnera aphidicola Tuc7 (Acyrthosiphon pisum)
KEGG pathway bau03410
Organism: Buchnera aphidicola Tuc7 (Acyrthosiphon pisum) (Prokaryotes > Bacteria > Enterobacteria > Buchnera)
Projected from a reference pathway through KEGG orthologs, so not all of it need apply to this organism.
Class: Genetic Information Processing > Replication and repair

Base excision repair (BER) is the predominant DNA damage repair pathway for the processing of small base lesions, derived from oxidation and alkylation damages. BER is normally defined as DNA repair initiated by lesion-specific DNA glycosylases and completed by either of the two sub-pathways: short-patch BER where only one nucleotide is replaced and long-patch BER where 2-13 nucleotides are replaced. Each sub-pathway of BER relies on the formation of protein complexes that assemble at the site of the DNA lesion and facilitate repair in a coordinated fashion. This process of complex formation appears to provide an increase in specificity and efficiency to the BER pathway, thereby facilitating the maintenance of genome integrity by preventing the accumulation of highly toxic repair intermediates.

Genes:
- nth (BUAPTUC7_118): endonuclease III [K10773; EC 3.2.2.-, 4.2.99.18]
- ung (BUAPTUC7_181): uracil-DNA glycosylase [K03648; EC 3.2.2.27]
- mutY (BUAPTUC7_546): A/G-specific adenine glycosylase [K03575; EC 3.2.2.31]
- nfo (BUAPTUC7_136): endonuclease IV [K01151; EC 3.1.21.2]
- lig (BUAPTUC7_067): DNA ligase (NAD+) [K01972; EC 6.5.1.2]
